One subsystem of No description (dengxiao01/model_contorl), a genome-scale metabolic model of Pseudomonas putida KT2440: 18 reactions and 22 genes.
The model file names no subsystems; reactions are grouped by the subsystem or pathway that their identifiers have in BiGG, VMH, KEGG or MetaCyc, so a group may be only a fragment of its pathway.

- L-proline + NH4(+) <=> L-ornithine in the generic compartment 1. mnxr102218 (EC 4.3.1.12), encoded by ocd;PP_3533.
- carbamoyl phosphate + L-ornithine <=> H(+) + L-citrulline + phosphate in the generic compartment 1. mnxr102137 (EC 2.1.3.3, 2.1.3.6), encoded by arcB;PP_1000 or argF;PP_1079.
- L-aspartate + ATP + L-citrulline <=> diphosphate + N-(L-Arginino)succinate + AMP in the generic compartment 1. mnxr138060 (EC 6.3.4.5), encoded by argG;PP_1088.
- H(+) + fumarate + L-arginine <=> N-(L-Arginino)succinate in the generic compartment 1. mnxr138059 (EC 4.3.2.1), encoded by argH;PP_0184.
- NH4(+) + L-citrulline <=> L-arginine + H2O in the generic compartment 1. mnxr154721 (EC 3.5.3.15, 3.5.3.6), encoded by arcA;PP_1001.
- D-arginine <=> L-arginine in the generic compartment 1. mnxr106586 (EC 5.1.1.9), encoded by alr;PP_3722.
- CO2 + agmatine <=> H(+) + L-arginine in the generic compartment 1. mnxr95940 (EC 4.1.1.19), encoded by speA;PP_0567.
- N(2)-succinyl-L-ornithine + CO2 + 2 NH4(+) <=> N(2)-succinyl-L-arginine + 2 H(+) + 2 H2O in the generic compartment 1. mnxr104239 (EC 2.6.1.69, 3.5.3.23), encoded by astB;PP_4477.
- N-succinyl-L-glutamate + H2O <=> succinate + L-glutamate in the generic compartment 1. mnxr104362 (EC 3.5.1.96), encoded by astE;PP_4475.
- L-glutamyl 5-phosphate + ADP <=> ATP + L-glutamate in the generic compartment 1. mnxr100277 (EC 2.7.2.11), encoded by proB;PP_0691.
- acetyl-CoA + L-glutamate <=> H(+) + CoA + N-acetyl-L-glutamate in the generic compartment 1. mnxr190531 (EC 2.3.1.1, 2.3.1.183, 6.3.4.16), encoded by argA;PP_5185 or argJ;PP_1346.
- N-acetyl-L-glutamyl 5-phosphate + ADP <=> ATP + N-acetyl-L-glutamate in the generic compartment 1. mnxr95256 (EC 2.7.2.8), encoded by argB;PP_5289.
- carbamoyl phosphate + 2 H(+) + 2 ADP + L-glutamate + phosphate <=> L-glutamine + 2 ATP + hydrogencarbonate + H2O in the generic compartment 1. mnxr96485 (EC 6.3.4.16, 6.3.5.5), encoded by carA;PP_4724 or carB;PP_4723.
- NADH + N-succinyl-L-glutamate + 2 H(+) <=> N-succinyl-L-glutamate 5-semialdehyde + NAD(+) + H2O in the generic compartment 1. mnxr104368 (EC 1.2.1.-, 1.2.1.71), encoded by astD;PP_4478.
- cis-4-hydroxy-D-proline <=> trans-4-hydroxy-L-proline in the generic compartment 1. mnxr108081 (EC 5.1.1.8), encoded by proR;prpA;PP_1258.
- S-methyl-5-thio-alpha-D-ribose 1-phosphate <=> S-methyl-5-thio-D-ribulose 1-phosphate in the generic compartment 1. mnxr188460 (EC 5.3.1.23), encoded by mtnA;PP_1766.
- N-acetyl-L-glutamate 5-semialdehyde + NADP(+) + phosphate <=> N-acetyl-L-glutamyl 5-phosphate + H(+) + NADPH in the generic compartment 1. mnxr95530 (EC 1.2.1.38), encoded by argC1;PP_0432 or argC2;PP_3633.
- L-glutamate 5-semialdehyde + NADP(+) + phosphate <=> L-glutamyl 5-phosphate + H(+) + NADPH in the generic compartment 1. mnxr99896 (EC 1.2.1.41), encoded by proA;PP_4811.

Subsystem: Arginine and proline metabolism